One subsystem of iECDH10B_1368 (pascalaldo/bigg_models_data), a genome-scale metabolic model of an organism or community that the file does not name: 18 reactions and 4 genes.

- 2-Deoxy-D-ribose [extracellular space] <-> 2-Deoxy-D-ribose [periplasm]. deoxyribose transport via diffusion extracellular to periplasm, encoded by ECDH10B_0223 or ECDH10B_1500 or ECDH10B_2372.
- 3-Phospho-D-glycerate [extracellular space] <-> 3-Phospho-D-glycerate [periplasm]. 3 Phospho D glycerate transport via diffusion extracellular to periplasm, encoded by ECDH10B_0223 or ECDH10B_1500 or ECDH10B_2372.
- Salmochelin-SX [extracellular space] <-> Salmochelin-SX [periplasm]. Salmochelin SX via diffusion extracellular to periplasm, encoded by ECDH10B_0223 or ECDH10B_1500 or ECDH10B_2372.
- Isocitrate [extracellular space] <-> Isocitrate [periplasm]. citrate transport via diffusion extracellular to periplasm, encoded by ECDH10B_0223 or ECDH10B_1500 or ECDH10B_2372.
- L-Cystine [extracellular space] <-> L-Cystine [periplasm]. L cystine transport via diffusion extracellular to periplasm, encoded by ECDH10B_0223 or ECDH10B_1500 or ECDH10B_2372.
- Oxaloacetate [extracellular space] <-> Oxaloacetate [periplasm]. Oxaloacetate transport via diffusion extracellular to periplasm (EC 5.3.2.2), encoded by ECDH10B_1500 or ECDH10B_0223 or ECDH10B_2372.
- Tetrathionate [extracellular space] <-> Tetrathionate [periplasm]. Tetrathionate transport via diffusion extracellular to periplasm, encoded by ECDH10B_0223 or ECDH10B_1500 or ECDH10B_2372.
- D-Tagatose [extracellular space] <-> D-Tagatose [periplasm]. D Tagatose transport via diffusion extracellular to periplasm, encoded by ECDH10B_0223 or ECDH10B_1500 or ECDH10B_2372.
- cis-Aconitate [extracellular space] <-> cis-Aconitate [periplasm]. cisaconitat transport via diffusion extracellular to periplasm, encoded by ECDH10B_0223 or ECDH10B_1500 or ECDH10B_2372.
- Aminoimidazole-riboside [extracellular space] <-> Aminoimidazole-riboside [periplasm]. Aminoimidazole riboside transport via diffusion extracellular to periplasm, encoded by ECDH10B_0223 or ECDH10B_1500 or ECDH10B_2372.
- 2-Aminoethylphosphonate [extracellular space] <-> 2-Aminoethylphosphonate [periplasm]. AEP transport via diffusion extracellular to periplasm, encoded by ECDH10B_0223 or ECDH10B_1500 or ECDH10B_2372.
- D-Glycerate-2-phosphate [extracellular space] <-> D-Glycerate-2-phosphate [periplasm]. D Glycerate 2 phosphate transport via diffusion extracellular to periplasm, encoded by ECDH10B_0223 or ECDH10B_1500 or ECDH10B_2372.
- Formamide [extracellular space] <-> Formamide [periplasm]. Formamide transport via diffusion extracellular to periplasm, encoded by ECDH10B_0223 or ECDH10B_1500 or ECDH10B_2372.
- cellobiose [extracellular space] <-> Cellobiose [periplasm]. cellobiose transport transport via diffusion extracellular to periplasm, encoded by ECDH10B_0223 or ECDH10B_0999 or ECDH10B_1500 or ECDH10B_2372.
- 3 Hydroxyphenylacetic acid [extracellular space] <-> 3 Hydroxyphenylacetic acid [periplasm]. 3 hydroxyphenylacetic acid transport via diffusion extracellular to periplasm, encoded by ECDH10B_0223 or ECDH10B_0999 or ECDH10B_1500 or ECDH10B_2372.
- D Galactosamine [extracellular space] <-> D Galactosamine [periplasm]. D Galactosamine transport transport via diffusion extracellular to periplasm, encoded by ECDH10B_0223 or ECDH10B_0999 or ECDH10B_1500 or ECDH10B_2372.
- Salicin [extracellular space] <-> Salicin [periplasm]. Salicin transport transport via diffusion extracellular to periplasm, encoded by ECDH10B_0223 or ECDH10B_0999 or ECDH10B_1500 or ECDH10B_2372.
- Raffinose [extracellular space] <-> Raffinose [periplasm]. raffinose transport transport via diffusion extracellular to periplasm, encoded by ECDH10B_0223 or ECDH10B_0999 or ECDH10B_1500 or ECDH10B_2372.

Subsystem: Transport Outer Membrane Porin